Pyrimidine metabolism in Gardnerella vaginalis
Subsystem of 2702.338 (emmamglass/bacterialvaginosis_interactions), a genome-scale metabolic model of Gardnerella vaginalis. It holds 34 reactions and 34 genes.
The model file names no subsystems; reactions are grouped by the subsystem or pathway that their identifiers have in BiGG, VMH, KEGG or MetaCyc, so a group may be only a fragment of its pathway.
Identifiers like bana:BARAN1_0251 are KEGG genes, often of other species, which seem to stand in for this genome's matching genes.

1. 5'-Nucleotidase (Dcmp) (rxn29952_c), EC 3.1.3.-, 3.1.3.5
   dCMP + H2O => Deoxycytidine + Phosphate  (cytosol)
   Genes: bana:BARAN1_0251 or vcp:H9L18_13020

2. Cytidine-5'-Monophosphate Phosphohydrolase (rxn32982_c), EC 3.1.3.5, 3.1.3.91
   CMP + H2O => Cytidine + Phosphate  (cytosol)
   Genes: bana:BARAN1_0251 or vcp:H9L18_13020

3. Cytidylate Kinase (rxn27766_c), EC 2.7.4.14, 2.7.4.25
   ATP + CMP + H+ <=> ADP + CDP  (cytosol)
   Genes: celh:GXP71_06300

4. 2'-Deoxycytidine diphosphate:oxidized-thioredoxin 2'-oxidoreductase (rxn30430_c), EC 1.17.4.1
   CDP + trdrd <=> dCDP + H2O + trdox  (cytosol)
   Genes: kcr:Kcr_0134 or gva:HMPREF0424_0177 or gvg:HMPREF0421_21333

5. Cytidylate Kinase (rxn28376_c), EC 2.7.4.14, 2.7.4.25
   ATP + H+ + dCMP <=> ADP + dCDP  (cytosol)
   Genes: celh:GXP71_06300

6. 2'-Deoxyuridine 5'-diphosphate:oxidized-thioredoxin (rxn30431_c), EC 1.17.4.1
   UDP + trdrd <=> dUDP + trdox + H2O  (cytosol)
   Genes: kcr:Kcr_0134 or gva:HMPREF0424_0177 or gvg:HMPREF0421_21333

7. ATP:dUMP phosphotransferase (rxn30447_c), EC 2.7.4.4, 2.7.4.9
   ATP + H+ + dUMP <=> ADP + dUDP  (cytosol)
   Genes: gva:HMPREF0424_1272

8. dUTP:uridine 5'-phosphotransferase (rxn01679_c), EC 2.7.1.48
   Uridine + dUTP <=> H+ + UMP + dUDP  (cytosol)

9. Rxnqt-4150 (rxn31059_c), EC 3.1.3.5
   UMP + H2O => Uridine + Phosphate  (cytosol)
   Genes: bana:BARAN1_0251 or vcp:H9L18_13020

10. Uridine:Phosphate Alpha-D-Ribosyltransferase (rxn01366_c), EC 2.4.2.2, 2.4.2.3
   Phosphate + Uridine <=> Uracil + Ribose 1-phosphate  (cytosol)
   Genes: atm:ANT_25940

11. UMP diphosphorylase (rxn29942_c), EC 2.4.2.9
   Uracil + PRPP => PPi + H+ + UMP  (cytosol)
   Genes: gvg:HMPREF0421_20089

12. Ump Kinase (rxn32095_c), EC 2.7.4.14, 2.7.4.22, 2.7.4.4
   ATP + H+ + UMP <=> ADP + UDP  (cytosol)
   Genes: celh:GXP71_06300 or gva:HMPREF0424_0807

13. dTTP:uridine 5'-phosphotransferase (rxn01516_c), EC 2.7.1.48
   TTP + Uridine <=> H+ + UMP + dTDP  (cytosol)

14. Thymidylate Kinase (rxn33672_c), EC 2.7.4.12, 2.7.4.13, 2.7.4.9
   ATP + H+ + dTMP <=> dTDP + ADP  (cytosol)
   Genes: gva:HMPREF0424_1272

15. deoxyuridine:orthophosphate 2-deoxy-D-ribosyltransferase (rxn01799_c), EC 2.4.2.1, 2.4.2.23, 2.4.2.3
   Phosphate + Deoxyuridine <=> deoxyribose-1-phosphate + Uracil  (cytosol)
   Genes: atm:ANT_25940

16. Thioredoxin Reductase (Nadph) (rxn32758_c), EC 1.6.4.5, 1.8.1.9
   NADPH + H+ + trdox <=> NADP + trdrd  (cytosol)
   Genes: tpr:Tpau_2496 or ffa:FFWV33_10370 or sfu:Sfum_3874 or gva:HMPREF0424_0054

17. ODCase (rxn38244_c), EC 4.1.1.23
   Orotidylic acid + H+ => CO2 + UMP  (cytosol)
   Genes: gva:HMPREF0424_0916 or gva:HMPREF0424_0925

18. P1,P4-Bis(5'-Uridyl)-Tetraphosphate Uridylohydrolase (rxn00714_c), EC 3.6.1.17
   UppppU + H2O => UTP + H+ + UMP  (cytosol)
   Genes: pas:Pars_2202

19. CTP synthase (rxn33242_c), EC 6.3.4.2
   H2O + ATP + L-Glutamine + UTP => ADP + Phosphate + L-Glutamate + CTP + 2 H+  (cytosol)
   Genes: gva:HMPREF0424_0382

20. CTP aminohydrolase (rxn00407_c), EC 3.5.4.13
   H2O + CTP + H+ <=> NH3 + UTP  (cytosol)
   Genes: gva:HMPREF0424_1348

21. Utp:Ammonia Ligase (Adp-Forming) (rxn32058_c), EC 6.3.4.2
   ATP + NH3 + UTP => ADP + Phosphate + CTP + 2 H+  (cytosol)
   Genes: gva:HMPREF0424_0382

22. CARBPSYN-RXN (rxn38060_c), EC 6.3.5.5
   H2O + 2 ATP + L-Glutamine + H2CO3 => 2 ADP + Phosphate + L-Glutamate + 2 H+ + Carbamoylphosphate  (cytosol)
   Genes: gva:HMPREF0424_0917 or haxi:HAALTHF_04080n or gva:HMPREF0424_0918

23. ASPCARBTRANS-RXN (rxn35448_c), EC 2.1.3.2
   Carbamoylphosphate + L-Aspartate => Phosphate + H+ + N-Carbamoyl-L-aspartate  (cytosol)
   Genes: gva:HMPREF0424_0927

24. Dihydroorotase (rxn35449_c), EC 3.5.2.3
   N-Carbamoyl-L-aspartate + H+ <=> S-Dihydroorotate + H2O  (cytosol)
   Genes: gva:HMPREF0424_0926

25. (S)-dihydroorotate:quinone oxidoreductase (rxn31423_c), EC 1.3.5.2
   Chinone + S-Dihydroorotate <=> Orotate + Quinol  (cytosol)
   Genes: gva:HMPREF0424_0305

26. OPRT (rxn38243_c), EC 2.4.2.10
   PPi + H+ + Orotidylic acid <=> PRPP + Orotate  (cytosol)
   Genes: gva:HMPREF0424_0921 or bla:BLA_0674

27. (S)-Dihydroorotate:Nad+ Oxidoreductase (rxn01361_c), EC 1.3.1.14, 1.3.3.2
   NAD + S-Dihydroorotate <=> NADH + H+ + Orotate  (cytosol)
   Genes: gva:HMPREF0424_0923

28. Dctp Deaminase (rxn32567_c), EC 3.5.4.13
   dCTP + H2O + H+ <=> NH3 + dUTP  (cytosol)
   Genes: gva:HMPREF0424_1348

29. Dutp Pyrophosphatase (rxn32257_c), EC 3.6.1.19, 3.6.1.23
   dUTP + H2O => PPi + 2 H+ + dUMP  (cytosol)
   Genes: gva:HMPREF0424_0703 or cst:CLOST_0588 or gva:HMPREF0424_0340

30. 5'-Nucleotidase (Dump) (rxn29956_c), EC 3.1.3.5
   dUMP + H2O => Deoxyuridine + Phosphate  (cytosol)
   Genes: bana:BARAN1_0251 or vcp:H9L18_13020

31. 5,10-Methylenetetrahydrofolate:dUMP C-methyltransferase (rxn32556_c), EC 2.1.1.45
   5-10-Methylenetetrahydrofolate + dUMP => dTMP + Dihydrofolate  (cytosol)
   Genes: gva:HMPREF0424_0404

32. 5'-nucleotidase (dTMP) (rxn29955_c), EC 3.1.3.35, 3.1.3.5
   dTMP + H2O => Thymidine + Phosphate  (cytosol)
   Genes: bana:BARAN1_0251 or vcp:H9L18_13020

33. Cytidine-5'-Monophosphate Phosphoribohydrolase (rxn15049_c), EC 3.2.2.10
   H2O + CMP <=> Cytosine + alpha-D-Ribose 5-phosphate  (cytosol)
   Genes: xpo:XPG1_2741

34. ATP:pseudouridine 5'-phosphotransferase (rxn02375_c), EC 2.7.1.83
   Pseudouridine + ATP <=> Pseudouridine 5'-phosphate + ADP + H+  (cytosol)
   Genes: gva:HMPREF0424_0317

Genes: kcr:Kcr_0134, gva:HMPREF0424_0177, gvg:HMPREF0421_21333, bana:BARAN1_0251, vcp:H9L18_13020, celh:GXP71_06300, gva:HMPREF0424_0807, gva:HMPREF0424_1272, gva:HMPREF0424_0926, gva:HMPREF0424_0703, cst:CLOST_0588, gva:HMPREF0424_0340, gva:HMPREF0424_0916, gva:HMPREF0424_0925, gva:HMPREF0424_0305, gva:HMPREF0424_0927, gva:HMPREF0424_0382, pas:Pars_2202, gva:HMPREF0424_0917, haxi:HAALTHF_04080n, gva:HMPREF0424_0918, gva:HMPREF0424_0921, bla:BLA_0674, gva:HMPREF0424_1348, tpr:Tpau_2496, ffa:FFWV33_10370, sfu:Sfum_3874, gva:HMPREF0424_0054, gva:HMPREF0424_0923, gva:HMPREF0424_0404, gvg:HMPREF0421_20089, atm:ANT_25940, xpo:XPG1_2741, gva:HMPREF0424_0317